Alanine and aspartate metabolism in Enterococcus sp GMD2E
Subsystem of AGORA2 Enterococcus sp GMD2E, a genome-scale metabolic model of Enterococcus sp GMD2E, version 2.01. It holds 3 reactions and 2 genes.

reaction | equation | compartment | EC | gene rule | PMID
ALAR: Alanine Racemase | L-alanine ⇌ D-alanine | cytosol | 5.1.1.1 | GMD2E_RS13355 | -
ALAALA: D-alanine--D-alanine ligase (EC 6.3.2.4) | 2 D-alanine + ATP → ADP + D-Alanyl-D-alanine + H+ + phosphate | cytosol | 6.3.2.4 | - | -
r0127: L-Asparagine Amidohydrolase / Cyanoamino Acid Metabolism / Nitrogen Metabolism Ec:3.5.1.1 Ec:3.5.1.38 | L-asparagine + H2O → L-aspartate + Ammonium | cytosol | 3.5.1.38 | GMD2E_RS16105 | -